# Metabolic pathways - Thiomicrorhabdus lithotrophica (part 4 of 6)
KEGG pathway tlh01100
Organism: Thiomicrorhabdus lithotrophica (Prokaryotes > Bacteria > other Gammaproteobacteria > Thiomicrorhabdus)
Genes are placed on KEGG's reference pathway by orthology. The organism may not use every step.

Photorespiration (module M00532, partly present)
* Alternative to step 5: Glyoxylate <=> Glycine. L-Alanine + Glyoxylate <=> Pyruvate + Glycine (R00369, EC 2.6.1.44). Catalysed by alanine-glyoxylate transaminase / serine-glyoxylate transaminase / serine-pyruvate transaminase: NR989_00415.
(6) Glycine <=> L-Serine. 5,10-Methylenetetrahydrofolate + Glycine + H2O <=> Tetrahydrofolate + L-Serine (R00945, EC 2.1.2.1). Catalysed by glycine hydroxymethyltransferase: NR989_06980.
(7) L-Serine + Glyoxylate <=> Hydroxypyruvate + Glycine (R00588, EC 2.6.1.45). Catalysed by alanine-glyoxylate transaminase / serine-glyoxylate transaminase / serine-pyruvate transaminase: NR989_00415.
(8) Hydroxypyruvate <=> D-Glycerate. Reaction R01388 or R01392. No gene is listed for this step.
(9) D-Glycerate <=> 3-Phospho-D-glycerate. Reaction R01514. No gene is listed for this step.
(10) From the product of step 7: Glycine <=> Ammonia. Reaction R01221 (gcvP, NR989_03485, lpdA, gcvT, gcvH), as in step 4 of module M00621.

Ubiquinone biosynthesis, prokaryotes, chorismate (+ polyprenyl-PP) => ubiquinol (module M00117, partly present)
(1) Chorismate <=> 4-Hydroxybenzoate. 4-Hydroxybenzoate + Pyruvate <=> Chorismate (R01302, EC 4.1.3.40). Catalysed by chorismate lyase: NR989_11410.
(2) 4-Hydroxybenzoate + all-trans-Polyprenyl diphosphate <=> 4-Hydroxy-3-polyprenylbenzoate. all-trans-Polyprenyl diphosphate + 4-Hydroxybenzoate <=> 4-Hydroxy-3-polyprenylbenzoate + Diphosphate (R05000, EC 2.5.1.39). Catalysed by 4-hydroxybenzoate polyprenyltransferase: ubiA (NR989_11440).
(3) 4-Hydroxy-3-polyprenylbenzoate <=> 2-Polyprenylphenol. Reaction R04985. No gene is listed for this step.
(4) 2-Polyprenylphenol <=> 2-Polyprenyl-6-hydroxyphenol. 2-Polyprenylphenol + NADPH + H+ + Oxygen <=> 2-Polyprenyl-6-hydroxyphenol + NADP+ + H2O (R08768, EC 1.14.13.240). Catalysed by 2-polyprenylphenol 6-hydroxylase: NR989_07045.
(5) 2-Polyprenyl-6-hydroxyphenol <=> 2-Polyprenyl-6-methoxyphenol. 2-Polyprenyl-6-hydroxyphenol + S-Adenosyl-L-methionine <=> 2-Polyprenyl-6-methoxyphenol + S-Adenosyl-L-homocysteine (R08769, EC 2.1.1.222). Catalysed by 2-polyprenyl-6-hydroxyphenyl methylase / 3-demethylubiquinone-9 3-methyltransferase: ubiG (NR989_05535).
(6) 2-Polyprenyl-6-methoxyphenol <=> 2-Methoxy-6-all-trans-polyprenyl-1,4-benzoquinol. 2-Polyprenyl-6-methoxyphenol + Oxygen <=> 2-Methoxy-6-all-trans-polyprenyl-1,4-benzoquinol + H2O (R12658, EC 1.14.13.-). Catalysed by 2-octaprenyl-6-methoxyphenol hydroxylase: NR989_07050.
(7) 2-Methoxy-6-all-trans-polyprenyl-1,4-benzoquinol <=> 5-Methoxy-2-methyl-3-(all-trans-polyprenyl)benzene-1,4-diol. S-Adenosyl-L-methionine + 2-Methoxy-6-all-trans-polyprenyl-1,4-benzoquinol <=> S-Adenosyl-L-homocysteine + 5-Methoxy-2-methyl-3-(all-trans-polyprenyl)benzene-1,4-diol (R09737, EC 2.1.1.201). Catalysed by demethylmenaquinone methyltransferase / 2-methoxy-6-polyprenyl-1,4-benzoquinol methylase: ubiE (NR989_02335).
(8) 5-Methoxy-2-methyl-3-(all-trans-polyprenyl)benzene-1,4-diol <=> 3-Demethylubiquinol. Reaction R12067. No gene is listed for this step.
(9) 3-Demethylubiquinol <=> Ubiquinol. S-Adenosyl-L-methionine + 3-Demethylubiquinol <=> S-Adenosyl-L-homocysteine + Ubiquinol (R12657, EC 2.1.1.64). Catalysed by 2-polyprenyl-6-hydroxyphenyl methylase / 3-demethylubiquinone-9 3-methyltransferase: ubiG.

Thiamine biosynthesis, prokaryotes, AIR (+ DXP/glycine) => TMP/TPP (module M00895, partly present)
(1) Sulfur-carrier protein <=> Adenylyl-[sulfur-carrier protein]. Reaction R07459. No gene is listed for this step.
(2) Adenylyl-[sulfur-carrier protein] <=> Thiocarboxy-[sulfur-carrier protein]. [Enzyme]-S-sulfanylcysteine + Adenylyl-[sulfur-carrier protein] + Reduced acceptor <=> AMP + Thiocarboxy-[sulfur-carrier protein] + [Enzyme]-cysteine + Acceptor (R07461, EC 2.8.1.4). Catalysed by tRNA uracil 4-sulfurtransferase: thiI (NR989_03475).
(3) New starting compound: Glycine <=> Iminoglycine. Glycine + Oxygen <=> Iminoglycine + Hydrogen peroxide (R07463, EC 1.4.3.19). Catalysed by glycine oxidase: NR989_05355.
(4) 1-Deoxy-D-xylulose 5-phosphate + Iminoglycine + Thiocarboxy-[sulfur-carrier protein] <=> 2-[(2R,5Z)-2-Carboxy-4-methylthiazol-5(2H)-ylidene]ethyl phosphate. 1-Deoxy-D-xylulose 5-phosphate + Iminoglycine + Thiocarboxy-[sulfur-carrier protein] <=> 2-[(2R,5Z)-2-Carboxy-4-methylthiazol-5(2H)-ylidene]ethyl phosphate + Sulfur-carrier protein + 2 H2O (R10247, EC 2.8.1.10). Catalysed by thiazole synthase: NR989_05365.
(5) 2-[(2R,5Z)-2-Carboxy-4-methylthiazol-5(2H)-ylidene]ethyl phosphate <=> 2-(2-Carboxy-4-methylthiazol-5-yl)ethyl phosphate. Reaction R09977. No gene is listed for this step.
(6) New starting compound: Aminoimidazole ribotide <=> 4-Amino-2-methyl-5-(phosphooxymethyl)pyrimidine. Aminoimidazole ribotide + S-Adenosyl-L-methionine <=> 4-Amino-2-methyl-5-(phosphooxymethyl)pyrimidine + 5'-Deoxyadenosine + L-Methionine + Formate + CO (R03472, EC 4.1.99.17). Catalysed by phosphomethylpyrimidine synthase: thiC (NR989_05350).
(7) 4-Amino-2-methyl-5-(phosphooxymethyl)pyrimidine <=> 4-Amino-5-hydroxymethyl-2-methylpyrimidine diphosphate. ATP + 4-Amino-2-methyl-5-(phosphooxymethyl)pyrimidine <=> ADP + 4-Amino-5-hydroxymethyl-2-methylpyrimidine diphosphate (R04509, EC 2.7.4.7). Catalysed by hydroxymethylpyrimidine/phosphomethylpyrimidine kinase: thiD (NR989_00755).
(8) 4-Amino-5-hydroxymethyl-2-methylpyrimidine diphosphate + 2-(2-Carboxy-4-methylthiazol-5-yl)ethyl phosphate <=> Thiamin monophosphate. 4-Amino-5-hydroxymethyl-2-methylpyrimidine diphosphate + 2-(2-Carboxy-4-methylthiazol-5-yl)ethyl phosphate <=> Thiamin monophosphate + Diphosphate + CO2 (R10712, EC 2.5.1.3). Catalysed by thiamine-phosphate pyrophosphorylase: thiE (NR989_07305).
(9) Thiamin monophosphate <=> Thiamin diphosphate. ATP + Thiamin monophosphate <=> ADP + Thiamin diphosphate (R00617, EC 2.7.4.16). Catalysed by thiamine-monophosphate kinase: thiL (NR989_06945).

De novo pyrimidine biosynthesis, glutamine (+ PRPP) => UMP (module M00051, partly present)
(1) L-Glutamine <=> Carbamoyl phosphate. 2 ATP + L-Glutamine + HCO3- + H2O <=> 2 ADP + Orthophosphate + L-Glutamate + Carbamoyl phosphate (R00575, EC 6.3.5.5). Catalysed by carbamoyl-phosphate synthase large subunit: carB (NR989_04365); carbamoyl-phosphate synthase small subunit: carA (NR989_04360).
(2) Carbamoyl phosphate <=> N-Carbamoyl-L-aspartate. Carbamoyl phosphate + L-Aspartate <=> Orthophosphate + N-Carbamoyl-L-aspartate (R01397, EC 2.1.3.2). Catalysed by aspartate carbamoyltransferase catalytic subunit: NR989_09925.
(3) N-Carbamoyl-L-aspartate <=> (S)-Dihydroorotate. (S)-Dihydroorotate + H2O <=> N-Carbamoyl-L-aspartate (R01993, EC 3.5.2.3). Catalysed by dihydroorotase: pyrC (NR989_06420), NR989_09930.
(4) (S)-Dihydroorotate <=> Orotate. (S)-Dihydroorotate + NAD+ <=> Orotate + H+ + NADH (R01869, EC 1.3.1.14). Catalysed by dihydroorotate dehydrogenase (NAD+) catalytic subunit: NR989_10470.
(5) Orotate + 5-Phospho-alpha-D-ribose 1-diphosphate <=> Orotidine 5'-phosphate. Orotidine 5'-phosphate + Diphosphate <=> Orotate + 5-Phospho-alpha-D-ribose 1-diphosphate (R01870, EC 2.4.2.10). Catalysed by orotate phosphoribosyltransferase: pyrE (NR989_10195).
(6) Orotidine 5'-phosphate <=> UMP. Orotidine 5'-phosphate <=> UMP + CO2 (R00965, EC 4.1.1.23). Catalysed by orotidine-5'-phosphate decarboxylase: pyrF (NR989_05590).

Pyridoxal phosphate biosynthesis, erythrose-4P => pyridoxal-P (module M00124, partly present)
(1) D-Erythrose 4-phosphate <=> 4-Phospho-D-erythronate. Reaction R01825. No gene is listed for this step.
(2) 4-Phospho-D-erythronate <=> 2-Oxo-3-hydroxy-4-phosphobutanoate. 4-Phospho-D-erythronate + NAD+ <=> 2-Oxo-3-hydroxy-4-phosphobutanoate + NADH + H+ (R04210, EC 1.1.1.290). Catalysed by erythronate-4-phosphate dehydrogenase: NR989_09280.
(3) 2-Oxo-3-hydroxy-4-phosphobutanoate <=> O-Phospho-4-hydroxy-L-threonine. O-Phospho-4-hydroxy-L-threonine + 2-Oxoglutarate <=> 2-Oxo-3-hydroxy-4-phosphobutanoate + L-Glutamate (R05085, EC 2.6.1.52). Catalysed by phosphoserine aminotransferase: serC (NR989_05545).
(4) O-Phospho-4-hydroxy-L-threonine <=> 2-Amino-3-oxo-4-phosphonooxybutyrate. O-Phospho-4-hydroxy-L-threonine + NAD+ <=> 2-Amino-3-oxo-4-phosphonooxybutyrate + NADH + H+ (R05681, EC 1.1.1.262). Catalysed by 4-hydroxythreonine-4-phosphate dehydrogenase: pdxA (NR989_03060).
(5) 2-Amino-3-oxo-4-phosphonooxybutyrate <=> 3-Amino-2-oxopropyl phosphate. 2-Amino-3-oxo-4-phosphonooxybutyrate <=> 3-Amino-2-oxopropyl phosphate + CO2 (R07406, EC 1.1.1.262). Catalysed by 4-hydroxythreonine-4-phosphate dehydrogenase: pdxA.
(6) 3-Amino-2-oxopropyl phosphate <=> Pyridoxine phosphate. 3-Amino-2-oxopropyl phosphate + 1-Deoxy-D-xylulose 5-phosphate <=> Pyridoxine phosphate + Orthophosphate + 2 H2O (R05838, EC 2.6.99.2). Catalysed by pyridoxine 5-phosphate synthase: pdxJ (NR989_04535).
(7) Pyridoxine phosphate <=> Pyridoxal phosphate. Pyridoxine phosphate + Oxygen <=> Hydrogen peroxide + Pyridoxal phosphate (R00278, EC 1.4.3.5). Catalysed by pyridoxamine 5'-phosphate oxidase: pdxH (NR989_02195), pdxH (NR989_07460).

C5 isoprenoid biosynthesis, mevalonate pathway (module M00095, partly present)
(1) Acetyl-CoA <=> Acetoacetyl-CoA. Reaction R00238. No gene is listed for this step.
(2) Acetoacetyl-CoA + Acetyl-CoA <=> (S)-3-Hydroxy-3-methylglutaryl-CoA. (S)-3-Hydroxy-3-methylglutaryl-CoA + CoA <=> Acetyl-CoA + H2O + Acetoacetyl-CoA (R01978, EC 2.3.3.10). Catalysed by hydroxymethylglutaryl-CoA synthase: NR989_08675.
(3) (S)-3-Hydroxy-3-methylglutaryl-CoA <=> (R)-Mevalonate. (R)-Mevalonate + CoA + 2 NADP+ <=> (S)-3-Hydroxy-3-methylglutaryl-CoA + 2 NADPH + 2 H+ (R02082, EC 1.1.1.34). Catalysed by hydroxymethylglutaryl-CoA reductase (NADPH): NR989_08665.
(4) (R)-Mevalonate <=> (R)-5-Phosphomevalonate. ATP + (R)-Mevalonate <=> ADP + (R)-5-Phosphomevalonate (R02245, EC 2.7.1.36). Catalysed by mevalonate kinase: mvk (NR989_08680), NR989_08685.
(5) (R)-5-Phosphomevalonate <=> (R)-5-Diphosphomevalonate. Reaction R03245. No gene is listed for this step.
(6) (R)-5-Diphosphomevalonate <=> Isopentenyl diphosphate. ATP + (R)-5-Diphosphomevalonate <=> ADP + Orthophosphate + Isopentenyl diphosphate + CO2 (R01121, EC 4.1.1.33). Catalysed by diphosphomevalonate decarboxylase: mvaD (NR989_08690).
(7) Isopentenyl diphosphate <=> Dimethylallyl diphosphate (R01123, EC 5.3.3.2). Catalysed by isopentenyl-diphosphate Delta-isomerase: fni (NR989_08670).

Methylcitrate cycle (module M00982, partly present)
(1) Oxaloacetate + Propanoyl-CoA <=> 2-Methylcitrate. 2-Methylcitrate + CoA <=> Propanoyl-CoA + Oxaloacetate + H2O (R00931, EC 2.3.3.5). Catalysed by 2-methylcitrate synthase: NR989_02125.
(2) 2-Methylcitrate <=> 2-Methyl-trans-aconitate. Reaction R11263. No gene is listed for this step.
(3) 2-Methyl-trans-aconitate <=> (Z)-But-2-ene-1,2,3-tricarboxylate. Reaction R11264. No gene is listed for this step.
(4) (Z)-But-2-ene-1,2,3-tricarboxylate <=> (2S,3R)-3-Hydroxybutane-1,2,3-tricarboxylate. (2S,3R)-3-Hydroxybutane-1,2,3-tricarboxylate <=> (Z)-But-2-ene-1,2,3-tricarboxylate + H2O (R04425, EC 4.2.1.99). Catalysed by aconitate hydratase 2 / 2-methylisocitrate dehydratase: NR989_05235.
(5) (2S,3R)-3-Hydroxybutane-1,2,3-tricarboxylate <=> Succinate. Reaction R00409. No gene is listed for this step.
(6) Succinate <=> Fumarate. Reaction R02164 (sdhA, NR989_05040, sdhC, sdhD), as in step 8 of module M00009.
(7) Fumarate <=> (S)-Malate. Reaction R01082 (NR989_04435), as in step 9 of module M00009.
(8) (S)-Malate <=> Oxaloacetate. Reaction R00361 (NR989_10105), as in step 10 of module M00009.

Pantothenate biosynthesis, valine/L-aspartate => pantothenate (module M00119, partly present)
(1) L-Valine <=> 3-Methyl-2-oxobutanoic acid. Reaction R01214 (NR989_08960), as in step 5 of module M00019.
(2) 3-Methyl-2-oxobutanoic acid <=> 2-Dehydropantoate. 5,10-Methylenetetrahydrofolate + 3-Methyl-2-oxobutanoic acid + H2O <=> Tetrahydrofolate + 2-Dehydropantoate (R01226, EC 2.1.2.11). Catalysed by 3-methyl-2-oxobutanoate hydroxymethyltransferase: panB (NR989_03435).
(3) 2-Dehydropantoate <=> (R)-Pantoate. Reaction R02472. No gene is listed for this step.
(4) New starting compound: L-Aspartate <=> beta-Alanine. L-Aspartate <=> beta-Alanine + CO2 (R00489, EC 4.1.1.11). Catalysed by aspartate 1-decarboxylase: NR989_03455.
(5) (R)-Pantoate + beta-Alanine <=> Pantothenate. ATP + (R)-Pantoate + beta-Alanine <=> AMP + Diphosphate + Pantothenate (R02473, EC 6.3.2.1). Catalysed by pantoate--beta-alanine ligase: panC (NR989_03440).

Adenine ribonucleotide degradation, AMP => Urate (module M00958, partly present)
(1) AMP <=> IMP. Reaction R00181. No gene is listed for this step.
(2) IMP <=> Inosine. IMP + H2O <=> Inosine + Orthophosphate (R01126, EC 3.1.3.5, 3.1.3.-). Catalysed by 5'/3'-nucleotidase: surE (NR989_05900); GMP/IMP 5'-nucleotidase: yrfG (NR989_09660).
(3) From the substrate of step 1: AMP <=> Adenosine. AMP + H2O <=> Adenosine + Orthophosphate (R00183, EC 3.1.3.5). Catalysed by 5'/3'-nucleotidase: surE.
(4) Adenosine <=> Inosine. Adenosine + H2O <=> Inosine + Ammonia (R01560, EC 3.5.4.4). Catalysed by purine-nucleoside/S-methyl-5'-thioadenosine phosphorylase / adenosine deaminase: pgeF (NR989_06615).
(5) Inosine <=> Hypoxanthine. Inosine + Orthophosphate <=> Hypoxanthine + alpha-D-Ribose 1-phosphate (R01863, EC 2.4.2.1). Catalysed by purine-nucleoside/S-methyl-5'-thioadenosine phosphorylase / adenosine deaminase: pgeF; purine/pyrimidine-nucleoside phosphorylase: NR989_07875.
(6) Hypoxanthine <=> Xanthine. Reaction R01768 or R01769. No gene is listed for this step.
(7) Xanthine <=> Urate. Reaction R02103 or R02107. No gene is listed for this step.

C1-unit interconversion, prokaryotes (module M00140, partly present)
(1) Tetrahydrofolate <=> 5,10-Methylenetetrahydrofolate. Reaction R00945 (NR989_06980), as in step 6 of module M00532.
(2) 5,10-Methylenetetrahydrofolate <=> 5,10-Methenyltetrahydrofolate. 5,10-Methylenetetrahydrofolate + NADP+ <=> 5,10-Methenyltetrahydrofolate + NADPH (R01220, EC 1.5.1.5). Catalysed by methylenetetrahydrofolate dehydrogenase (NADP+) / methenyltetrahydrofolate cyclohydrolase: folD (NR989_04120).
(3) 5,10-Methenyltetrahydrofolate <=> 10-Formyltetrahydrofolate. 5,10-Methenyltetrahydrofolate + H2O <=> 10-Formyltetrahydrofolate + H+ (R01655, EC 3.5.4.9). Catalysed by methylenetetrahydrofolate dehydrogenase (NADP+) / methenyltetrahydrofolate cyclohydrolase: folD.
(4) 10-Formyltetrahydrofolate <=> Tetrahydrofolate. Reaction R00943. No gene is listed for this step.

Isoleucine biosynthesis, pyruvate => 2-oxobutanoate (module M00535, partly present)
(1) Pyruvate <=> (R)-2-Methylmalate. Reaction R07399. No gene is listed for this step.
(2) (R)-2-Methylmalate <=> 2-Methylmaleate. (R)-2-Methylmalate <=> 2-Methylmaleate + H2O (R03896, EC 4.2.1.35). Catalysed by 3-isopropylmalate/(R)-2-methylmalate dehydratase large subunit: leuC; 3-isopropylmalate/(R)-2-methylmalate dehydratase small subunit: leuD.
(3) 2-Methylmaleate <=> D-erythro-3-Methylmalate. 2-Methylmaleate + H2O <=> D-erythro-3-Methylmalate (R03898, EC 4.2.1.35). Catalysed by 3-isopropylmalate/(R)-2-methylmalate dehydratase large subunit: leuC; 3-isopropylmalate/(R)-2-methylmalate dehydratase small subunit: leuD.
(4) D-erythro-3-Methylmalate <=> 2-Oxobutanoate. 2-Oxobutanoate + CO2 + NADH + H+ <=> D-erythro-3-Methylmalate + NAD+ (R00994, EC 1.1.1.85). Catalysed by 3-isopropylmalate dehydrogenase: leuB.

Assimilatory nitrate reduction, nitrate => ammonia (module M00531, partly present)
(1) Nitrate <=> Nitrite. Nitrite + Acceptor + H2O <=> Nitrate + Reduced acceptor (R00798, EC 1.7.99.-). Catalysed by assimilatory nitrate reductase catalytic subunit: NR989_05320.
(2) Nitrite <=> Ammonia. Ammonia + 3 NAD+ + 2 H2O <=> Nitrite + 3 NADH + 3 H+ (R00787, EC 1.7.1.15, 1.7.1.4). Catalysed by nitrite reductase (NADH) large subunit: nirB (NR989_05310); nitrite reductase (NADH) small subunit: nirD (NR989_05315); nitrite reductase [NAD(P)H] large subunit: NR989_05305. Alternatively: Ammonia + 3 NADP+ + 2 H2O <=> Nitrite + 3 NADPH + 3 H+ (R00789, EC 1.7.1.4). Catalysed by nitrite reductase [NAD(P)H] large subunit: NR989_05305.

Cysteine biosynthesis, methionine => cysteine (module M00609, partly present)
(1) L-Methionine <=> S-Adenosyl-L-methionine. Orthophosphate + Diphosphate + S-Adenosyl-L-methionine <=> ATP + L-Methionine + H2O (R00177, EC 2.5.1.6). Catalysed by S-adenosylmethionine synthetase: metK (NR989_09875).
(2) S-Adenosyl-L-methionine <=> S-Adenosyl-L-homocysteine. Reaction R10404. No gene is listed for this step.
(3) S-Adenosyl-L-homocysteine <=> S-Ribosyl-L-homocysteine. S-Adenosyl-L-homocysteine + H2O <=> S-Ribosyl-L-homocysteine + Adenine (R00194, EC 3.2.2.9). Catalysed by adenosylhomocysteine nucleosidase: mtnN (NR989_11205).
(4) S-Ribosyl-L-homocysteine <=> L-Homocysteine. S-Ribosyl-L-homocysteine <=> (S)-4,5-Dihydroxypentane-2,3-dione + L-Homocysteine (R01291, EC 4.4.1.21). Catalysed by S-ribosylhomocysteine lyase: luxS (NR989_11200).
(5) L-Homocysteine <=> L-Cystathionine. Reaction R10305. No gene is listed for this step.
(6) L-Cystathionine <=> L-Cysteine. Reaction R01001. No gene is listed for this step.

Thiamine salvage pathway, HMP/HET => TMP (module M00899, partly present)
(1) 5-(2-Hydroxyethyl)-4-methylthiazole <=> 4-Methyl-5-(2-phosphooxyethyl)thiazole. Reaction R04448. No gene is listed for this step.
(2) New starting compound: 4-Amino-5-hydroxymethyl-2-methylpyrimidine <=> 4-Amino-2-methyl-5-(phosphooxymethyl)pyrimidine. ATP + 4-Amino-5-hydroxymethyl-2-methylpyrimidine <=> ADP + 4-Amino-2-methyl-5-(phosphooxymethyl)pyrimidine (R03471, EC 2.7.1.49). Catalysed by hydroxymethylpyrimidine/phosphomethylpyrimidine kinase: thiD.
(3) 4-Amino-2-methyl-5-(phosphooxymethyl)pyrimidine <=> 4-Amino-5-hydroxymethyl-2-methylpyrimidine diphosphate. Reaction R04509 (thiD), as in step 7 of module M00895.
(4) 4-Amino-5-hydroxymethyl-2-methylpyrimidine diphosphate + 4-Methyl-5-(2-phosphooxyethyl)thiazole <=> Thiamin monophosphate. 4-Amino-5-hydroxymethyl-2-methylpyrimidine diphosphate + 4-Methyl-5-(2-phosphooxyethyl)thiazole <=> Diphosphate + Thiamin monophosphate (R03223, EC 2.5.1.3). Catalysed by thiamine-phosphate pyrophosphorylase: thiE.

CMP-Pse5Ac7Ac biosynthesis, UDP-GlcNAc => CMP-Pse5Ac7Ac (module M01007, partly present)
(1) UDP-N-acetyl-alpha-D-glucosamine <=> UDP-2-acetamido-2,6-dideoxy-beta-L-arabino-hexos-4-ulose. UDP-N-acetyl-alpha-D-glucosamine <=> UDP-2-acetamido-2,6-dideoxy-beta-L-arabino-hexos-4-ulose + H2O (R09697, EC 4.2.1.115). Catalysed by UDP-N-acetylglucosamine 4,6-dehydratase: pseB (NR989_02465).
(2) UDP-2-acetamido-2,6-dideoxy-beta-L-arabino-hexos-4-ulose <=> UDP-4-amino-4,6-dideoxy-N-acetyl-beta-L-altrosamine. Reaction R09825. No gene is listed for this step.
(3) UDP-4-amino-4,6-dideoxy-N-acetyl-beta-L-altrosamine <=> UDP-2,4-bis(acetamido)-2,4,6-trideoxy-beta-L-altropyranose. Reaction R09842. No gene is listed for this step.
(4) UDP-2,4-bis(acetamido)-2,4,6-trideoxy-beta-L-altropyranose <=> 2,4-Bis(acetamido)-2,4,6-trideoxy-beta-L-altropyranose. Reaction R09834. No gene is listed for this step.
(5) 2,4-Bis(acetamido)-2,4,6-trideoxy-beta-L-altropyranose <=> Pseudaminic acid. 2,4-Bis(acetamido)-2,4,6-trideoxy-beta-L-altropyranose + Phosphoenolpyruvate + H2O <=> Pseudaminic acid + Orthophosphate (R09841, EC 2.5.1.97). Catalysed by pseudaminic acid synthase: pseI (NR989_03670).
(6) Pseudaminic acid <=> CMP-pseudaminic acid. Pseudaminic acid + CTP <=> CMP-pseudaminic acid + Diphosphate (R09843, EC 2.7.7.81). Catalysed by pseudaminic acid cytidylyltransferase: pseF (NR989_03640).

Serine biosynthesis, glycerate-3P => serine (module M00020, partly present)
(1) 3-Phospho-D-glycerate <=> 3-Phosphonooxypyruvate. Reaction R01513. No gene is listed for this step.
(2) 3-Phosphonooxypyruvate <=> O-Phospho-L-serine. O-Phospho-L-serine + 2-Oxoglutarate <=> 3-Phosphonooxypyruvate + L-Glutamate (R04173, EC 2.6.1.52). Catalysed by phosphoserine aminotransferase: serC.
(3) O-Phospho-L-serine <=> L-Serine. O-Phospho-L-serine + H2O <=> L-Serine + Orthophosphate (R00582, EC 3.1.3.3). Catalysed by phosphoserine phosphatase: serB (NR989_03230).

Polyamine biosynthesis, arginine => agmatine => putrescine => spermidine (module M00133, partly present)
(1) L-Arginine <=> Agmatine. Reaction R00566. No gene is listed for this step.
(2) Agmatine <=> Putrescine. Reaction R01157. No gene is listed for this step.
(3) New starting compound: S-Adenosyl-L-methionine <=> S-Adenosylmethioninamine. S-Adenosyl-L-methionine + H+ <=> S-Adenosylmethioninamine + CO2 (R00178, EC 4.1.1.50). Catalysed by S-adenosylmethionine decarboxylase: speD (NR989_01680).
(4) S-Adenosylmethioninamine + Putrescine <=> Spermidine. S-Adenosylmethioninamine + Putrescine <=> 5'-Methylthioadenosine + Spermidine (R01920, EC 2.5.1.16). Catalysed by spermidine synthase: speE (NR989_01685).

Glycogen degradation, glycogen => glucose-6P (module M00855, partly present)
(1) Starch <=> D-Glucose 1-phosphate. Starch + Orthophosphate <=> Amylose + D-Glucose 1-phosphate (R02111, EC 2.4.1.1). Catalysed by glycogen phosphorylase: NR989_02430; 4-alpha-glucanotransferase: malQ (NR989_02415).
(2) D-Glucose 1-phosphate <=> D-Glucose 6-phosphate (R08639, EC 5.4.2.2). Catalysed by phosphoglucomutase: pgm (NR989_10660); phosphomannomutase / phosphoglucomutase: NR989_02630.

Guanine ribonucleotide degradation, GMP => Urate (module M00959, partly present)
(1) GMP <=> Guanosine. GMP + H2O <=> Guanosine + Orthophosphate (R01227, EC 3.1.3.5, 3.1.3.-). Catalysed by 5'/3'-nucleotidase: surE; GMP/IMP 5'-nucleotidase: yrfG.
(2) Guanosine <=> Guanine. Guanosine + Orthophosphate <=> Guanine + alpha-D-Ribose 1-phosphate (R02147, EC 2.4.2.1). Catalysed by purine-nucleoside/S-methyl-5'-thioadenosine phosphorylase / adenosine deaminase: pgeF; purine/pyrimidine-nucleoside phosphorylase: NR989_07875.
(3) Guanine <=> Xanthine. Reaction R01676. No gene is listed for this step.
(4) Xanthine <=> Urate. Reaction R02103 or R02107. No gene is listed for this step.

GDP-DDmanHep biosynthesis, sedoheptulose-7P => GDP-DDmanHep (module M01028, partly present)
(1) Sedoheptulose 7-phosphate <=> D-glycero-alpha-D-manno-Heptose 7-phosphate (R09769, EC 5.3.1.28). Catalysed by D-sedoheptulose 7-phosphate isomerase: NR989_02395.
(2) D-glycero-alpha-D-manno-Heptose 7-phosphate <=> D-glycero-alpha-D-manno-Heptose 1,7-bisphosphate. Reaction R09770. No gene is listed for this step.
(3) D-glycero-alpha-D-manno-Heptose 1,7-bisphosphate <=> D-glycero-alpha-D-manno-Heptose 1-phosphate. D-glycero-alpha-D-manno-Heptose 1,7-bisphosphate + H2O <=> D-glycero-alpha-D-manno-Heptose 1-phosphate + Orthophosphate (R09771, EC 3.1.3.83). Catalysed by D-glycero-D-manno-heptose 1,7-bisphosphate phosphatase: gmhB.
(4) D-glycero-alpha-D-manno-Heptose 1-phosphate <=> GDP-D-glycero-alpha-D-manno-heptose. Reaction R09772. No gene is listed for this step.

GDP-Man biosynthesis, Man => GDP-Man (module M01015, partly present)
(1) D-Mannose <=> D-Mannose 6-phosphate. Reaction R01326. No gene is listed for this step.
(2) D-Mannose 6-phosphate <=> D-Mannose 1-phosphate (R01818, EC 5.4.2.8). Catalysed by phosphomannomutase / phosphoglucomutase: NR989_02630.
(3) D-Mannose 1-phosphate <=> GDP-mannose. GTP + D-Mannose 1-phosphate <=> Diphosphate + GDP-mannose (R00885, EC 2.7.7.13). Catalysed by mannose-1-phosphate guanylyltransferase: NR989_10985.

Further reactions
* 3-Oxopropanoate <=> 3-Hydroxypropanoate. 3-Hydroxypropanoate + NADP+ <=> 3-Oxopropanoate + NADPH + H+ (R09289, EC 1.1.1.-). Catalysed by 3-hydroxy acid dehydrogenase / malonic semialdehyde reductase: NR989_07130.
* 2-Oxoglutarate <=> L-Glutamate. L-Glutamate + NADP+ + H2O <=> 2-Oxoglutarate + Ammonia + NADPH + H+ (R00248, EC 1.4.1.13, 1.4.1.4). Catalysed by glutamate dehydrogenase (NADP+): NR989_04210; glutamate synthase (NADPH) large chain: gltB (NR989_10515); glutamate synthase (NADPH) small chain: NR989_10520.
* 5'-Methylthioadenosine <=> 5-Methylthio-D-ribose. 5'-Methylthioadenosine + H2O <=> Adenine + 5-Methylthio-D-ribose (R01401, EC 3.2.2.9). Catalysed by adenosylhomocysteine nucleosidase: mtnN.
* 5'-Methylthioadenosine <=> S-Methyl-5-thio-D-ribose 1-phosphate. 5'-Methylthioadenosine + Orthophosphate <=> Adenine + S-Methyl-5-thio-D-ribose 1-phosphate (R01402, EC 2.4.2.28). Catalysed by purine-nucleoside/S-methyl-5'-thioadenosine phosphorylase / adenosine deaminase: pgeF.
* 5-Oxopentanoate <=> Glutarate. 5-Oxopentanoate + NAD+ + H2O <=> Glutarate + NADH + H+ (R02401, EC 1.2.1.20). Catalysed by succinate-semialdehyde dehydrogenase / glutarate-semialdehyde dehydrogenase: NR989_10145.
* D-Glycerate <=> 2-Phospho-D-glycerate. D-Glycerate + ATP <=> 2-Phospho-D-glycerate + ADP (R08572, EC 2.7.1.165). Catalysed by glycerate 2-kinase: NR989_01415.
* alpha-D-Glucose 6-phosphate <=> beta-D-Glucose 6-phosphate (R02739, EC 5.1.3.15, 5.3.1.9). Catalysed by glucose-6-phosphate 1-epimerase: NR989_11305; glucose-6-phosphate isomerase: pgi.
* Uridine <=> alpha-D-Ribose 1-phosphate. Uridine + Orthophosphate <=> Uracil + alpha-D-Ribose 1-phosphate (R01876, EC 2.4.2.2). Catalysed by purine/pyrimidine-nucleoside phosphorylase: NR989_07875.
* 1,4-Dihydroxy-2-naphthoate + all-trans-Polyprenyl diphosphate <=> Demethylmenaquinol. all-trans-Polyprenyl diphosphate + 1,4-Dihydroxy-2-naphthoate <=> Demethylmenaquinol + Diphosphate + CO2 (R10757, EC 2.5.1.74). Catalysed by 1,4-dihydroxy-2-naphthoate polyprenyltransferase: NR989_06165.
* Demethylmenaquinol <=> Menaquinol. Demethylmenaquinol + S-Adenosyl-L-methionine <=> Menaquinol + S-Adenosyl-L-homocysteine (R09736, EC 2.1.1.163). Catalysed by demethylmenaquinone methyltransferase / 2-methoxy-6-polyprenyl-1,4-benzoquinol methylase: ubiE.
* Cob(II)yrinate a,c diamide <=> Adenosyl cobyrinate a,c diamide. 2 ATP + 2 Cob(II)yrinate a,c diamide + [Reduced NADPH---hemoprotein reductase] <=> 2 Triphosphate + 2 Adenosyl cobyrinate a,c diamide + [Oxidized NADPH---hemoprotein reductase] (R12184, EC 2.5.1.17). Catalysed by cob(I)alamin adenosyltransferase: cobO (NR989_04710).
* Adenosyl cobyrinate a,c diamide <=> Adenosyl cobyrinate hexaamide. Adenosyl cobyrinate a,c diamide + 4 L-Glutamine + 4 ATP + 4 H2O <=> Adenosyl cobyrinate hexaamide + 4 L-Glutamate + 4 Orthophosphate + 4 ADP (R05225, EC 6.3.5.10). Catalysed by adenosylcobyric acid synthase: NR989_04715.
* Dimethylbenzimidazole <=> N1-(5-Phospho-alpha-D-ribosyl)-5,6-dimethylbenzimidazole. Nicotinate D-ribonucleotide + Dimethylbenzimidazole <=> Nicotinate + N1-(5-Phospho-alpha-D-ribosyl)-5,6-dimethylbenzimidazole + H+ (R04148, EC 2.4.2.21). Catalysed by nicotinate-nucleotide--dimethylbenzimidazole phosphoribosyltransferase: NR989_07000.
* Coproporphyrin III <=> Fe-coproporphyrin III. Fe-coproporphyrin III + 2 H+ <=> Coproporphyrin III + Fe2+ (R11329, EC 4.99.1.9). Catalysed by protoporphyrin/coproporphyrin ferrochelatase: hemH.
* L-Leucine <=> 4-Methyl-2-oxopentanoate. L-Leucine + 2-Oxoglutarate <=> 4-Methyl-2-oxopentanoate + L-Glutamate (R01090, EC 2.6.1.42). Catalysed by branched-chain amino acid aminotransferase: NR989_08960.
* Oxaloacetate <=> L-Aspartate. L-Aspartate + 2-Oxoglutarate <=> Oxaloacetate + L-Glutamate (R00355, EC 2.6.1.1). Catalysed by aspartate aminotransferase: NR989_02575.
* Anthraniloyl-CoA <=> 2-Methylquinolin-4-ol. Anthraniloyl-CoA + 2 Malonyl-CoA <=> 2-Methylquinolin-4-ol + 3 CO2 + 3 CoA (R12049, EC 2.3.1.-). Catalysed by acyl carrier protein: acpP (NR989_04075).
* Indoleglycerol phosphate <=> Indole. Indoleglycerol phosphate <=> Indole + D-Glyceraldehyde 3-phosphate (R02340, EC 4.2.1.20). Catalysed by tryptophan synthase alpha chain: trpA; tryptophan synthase beta chain: trpB.
* Acetate <=> Acetyl-CoA. ATP + Acetate + CoA <=> AMP + Diphosphate + Acetyl-CoA (R00235, EC 6.2.1.1). Catalysed by acetyl-CoA synthetase: acs (NR989_05095).
* 5,10-Methylenetetrahydrofolate <=> 5-Methyltetrahydrofolate. 5-Methyltetrahydrofolate + NAD+ <=> 5,10-Methylenetetrahydrofolate + NADH + H+ (R07168, EC 1.5.1.54). Catalysed by methylenetetrahydrofolate reductase (NADH): metF (NR989_09880).
* Thiamin monophosphate <=> Thiamine. Thiamin monophosphate + H2O <=> Thiamine + Orthophosphate (R02135, EC 3.1.3.100). Catalysed by ribosome biogenesis GTPase / thiamine phosphate phosphatase: rsgA (NR989_08155).
